Ochrobactrum_A_rhizosphaerae_MAG_01_testmultiplegenomes (TheMEMOLab/SalmonMicrobialGenomeAtlas_SMGA): Methane metabolism
Organism: an organism or community that the file does not name
3 reactions and 2 genes.

1. aldehyde dehydrogenase (formaldehyde, NAD) (ALDD1), EC 1.2.1.46
   formaldehyde + Water + Nicotinamide adenine dinucleotide -> Formate + 2 proton + Nicotinamide adenine dinucleotide - reduced  (cytosol)
   Genes: Ochrobactrum_A_rhizosphaerae_MAG_01__testmultiplegenomes.RAST.CDS.2884

2. formaldehyde dehydrogenase (FALDH2), EC 1.1.1, 1.1.1.284
   hydroxymethylglutathione + Nicotinamide adenine dinucleotide <-> S-formylglutathionate(1-) + proton + Nicotinamide adenine dinucleotide - reduced  (cytosol)
   Genes: Ochrobactrum_A_rhizosphaerae_MAG_01__testmultiplegenomes.RAST.CDS.3699

3. S-(hydroxymethyl)glutathione:NADP+ oxidoreductase (SHMGTyOX)
   S-(hydroxymethyl)glutathione(1-) + Nicotinamide adenine dinucleotide phosphate <-> S-formylglutathionate(1-) + proton + Nicotinamide adenine dinucleotide phosphate - reduced  (cytosol)
   Genes: Ochrobactrum_A_rhizosphaerae_MAG_01__testmultiplegenomes.RAST.CDS.3699